Glycolysis / Gluconeogenesis in Rickettsia rhipicephali (strain 3-7-female6-CWPP)
Subsystem of Path2Models BMID000000140773, a genome-scale metabolic model of Rickettsia rhipicephali (strain 3-7-female6-CWPP). It holds 6 reactions and 8 genes.
The model assigns no subsystems; reactions are grouped by the KEGG pathway of their KEGG reaction, so a group may be only a fragment of its pathway. Arrows are two-way because the pipeline did not curate directions.

1. pyruvate:thiamin diphosphate acetaldehydetransferase (decarboxylating) (MNXR59103_i), EC 1.2.4.1, 2.2.1.6, 4.1.1.1
   H(+) + H(+) + pyruvate + Thiamine diphosphate <=> CO(2) + 2-Hydroxyethyl-ThPP  (intracellular)
   Genes: MCC_02520 or MCC_02525 or MCC_04495 or MCC_04805 or MCC_07370

2. R03270 (MNXR59470_i), EC 1.2.4.1
   H(+) + [Dihydrolipoyllysine-residue acetyltransferase] S-acetyldihydrolipoyllysine + Thiamine diphosphate <=> 2-Hydroxyethyl-ThPP + Enzyme N6-(lipoyl)lysine  (intracellular)
   Genes: MCC_02520 or MCC_02525 or MCC_04495 or MCC_04805 or MCC_07370

3. enzyme N6-(dihydrolipoyl)lysine:NAD+ oxidoreductase (MNXR60456_i), EC 1.8.1.4
   H(+) + NADH(2-) + Enzyme N6-(lipoyl)lysine <=> dihydrolipoylprotein + NAD(+)  (intracellular)
   Genes: MCC_04805 or MCC_07370 or MCC_01820 or MCC_01825 or MCC_02520 or MCC_02525 or MCC_04495

4. acetyl-CoA:enzyme N6-(dihydrolipoyl)lysine S-acetyltransferase (MNXR15075_i), EC 2.3.1.12
   dihydrolipoylprotein + acetyl-CoA(4-) <=> CoA + [Dihydrolipoyllysine-residue acetyltransferase] S-acetyldihydrolipoyllysine  (intracellular)
   Genes: MCC_04495 or MCC_02520 or MCC_02525 or MCC_04805 or MCC_07370

5. pyruvate:ferredoxin 2-oxidoreductase (CoA-acetylating) (MNXR56605_i), EC 1.2.7.-, 1.2.7.1
   H(+) + CO(2) + reduced ferredoxin + acetyl-CoA(4-) <=> CoA + oxidized ferredoxin + pyruvate  (intracellular)
   Genes: MCC_02520 or MCC_02525 or MCC_04495 or MCC_04805 or MCC_07370

6. ATP:pyruvate 2-O-phosphotransferase (MNXR4545_i), EC 2.7.1.40
   pyruvate + ATP <=> H(+) + ADP + phosphoenolpyruvate  (intracellular)
   Genes: MCC_01005